Catabacter (bioasp/seed2lp): Methylglyoxal Metabolism
Organism: Christensenella hongkongensis
6 reactions and 8 genes.
The model file names no subsystems; reactions are grouped by the subsystem or pathway that their identifiers have in BiGG, VMH, KEGG or MetaCyc, so a group may be only a fragment of its pathway.

1. Methylglyoxal synthase (MGSA), EC 4.2.3.3
   Dihydroxyacetone phosphate -> Methylglyoxal + Phosphate  (cytosol)
   Genes: none (spontaneous)

2. Aldose reductase (methylglyoxal) (ALR2), EC 1.1.1.-
   H+ + Methylglyoxal + NADPH -> Acetol + NADP+  (cytosol)
   Genes: WP_046441892.1 or WP_046442252.1 or WP_046443262.1

3. D-Lactaldehyde:NAD+ 1-oxidoreductase (LALDO2x), EC 1.1.1.79
   H+ + Methylglyoxal + NADH -> D-Lactaldehyde + NAD+  (cytosol)
   Genes: WP_046443092.1

4. Lacaldehyde reductase (R-propane-1,2-diol forming) (LCARR), EC 1.1.1.77
   H+ + D-Lactaldehyde + NADH <-> (R)-Propane-1,2-diol + NAD+  (cytosol)
   Genes: WP_046441847.1

5. Lactoylglutathione lyase (LGTHL), EC 4.4.1.5
   Reduced glutathione + Methylglyoxal -> (R)-S-Lactoylglutathione  (cytosol)
   Genes: WP_046442945.1 or WP_046443331.1

6. Hydroxyacylglutathione hydrolase (GLYOX), EC 3.1.2.6
   H2O + (R)-S-Lactoylglutathione -> Reduced glutathione + H+ + D-Lactate  (cytosol)
   Genes: WP_046444654.1